menaquinol-13 biosynthesis in an organism or community that the file does not name
Subsystem of BO (cumbof/muODE), a genome-scale metabolic model of an organism or community that the file does not name. It holds 3 reactions and 1 gene.

reaction | equation | compartment | EC | gene rule | PMID
rxn04674_c0: rxn04674 | S-Adenosyl-L-methionine + Demethylphylloquinone => H+ + S-Adenosyl-homocysteine + Vitamin K1 | cytosol | 2.1.1.163 | CP012938_1_4426 | -
rxn08130_c0: S-adenosylmethione:2-demthylmenaquinole methyltransferase (menaquinone 8) | S-Adenosyl-L-methionine + 2-Demethylmenaquinol 8 => H+ + S-Adenosyl-homocysteine + Menaquinol 8 | cytosol | 2.1.1.163 | CP012938_1_4426 | -
rxn25456_c0: RXN-9220 | S-Adenosyl-L-methionine + 2-[(2E,6E,10E,14E,18E)-3,7,11,15,19,23-hexamethyltetracosa-2,6,10,14,18,22-hexaen-1-yl]naphthalene-1,4-diol => H+ + S-Adenosyl-homocysteine + Menaquinol6 | cytosol | 2.1.1.163 | CP012938_1_4426 | -